Cardiolipin Biosynthesis CL(18:2(9Z,12Z)/20:5(5Z,8Z,11Z,14Z,17Z)/18:1(9Z)/14:0) (SMP0218355)

Organism: Homo sapiens
Category: Metabolite Pathway / Metabolic

Description:
Cardiolipin (CL) is an important component of the inner mitochondrial membrane where it constitutes about 20% of the total lipid composition. It is essential for the optimal function of numerous enzymes that are involved in mitochondrial energy metabolism (Wikipedia). Cardiolipin biosynthesis occurs mainly in the mitochondria, but there also exists an alternative synthesis route for CDP-diacylglycerol that takes place in the endoplasmic reticulum. This second route may supplement this pathway. All membrane-localized enzymes are coloured dark green in the image. First, dihydroxyacetone phosphate (or glycerone phosphate) from glycolysis is used by the cytosolic enzyme glycerol-3-phosphate dehydrogenase [NAD(+)] to synthesize sn-glycerol 3-phosphate. Second, the mitochondrial outer membrane enzyme glycerol-3-phosphate acyltransferase esterifies an acyl-group to the sn-1 position of sn-glycerol 3-phosphate to form 1-acyl-sn-glycerol 3-phosphate (lysophosphatidic acid or LPA). Third, the enzyme 1-acyl-sn-glycerol-3-phosphate acyltransferase converts LPA into phosphatidic acid (PA or 1,2-diacyl-sn-glycerol 3-phosphate) by esterifying an acyl-group to the sn-2 position of the glycerol backbone. PA is then transferred to the inner mitochondrial membrane to continue cardiolipin synthesis. Fourth, magnesium-dependent phosphatidate cytidylyltransferase catalyzes the conversion of PA into CDP-diacylglycerol. Fifth, CDP-diacylglycerol--glycerol-3-phosphate 3-phosphatidyltransferase synthesizes phosphatidylglycerophosphate (PGP). Sixth, phosphatidylglycerophosphatase and protein-tyrosine phosphatase dephosphorylates PGP to form phosphatidylglycerol (PG). Last, cardiolipin synthase catalyzes the synthesis of cardiolipin by transferring a phosphatidyl group from a second CDP-diacylglycerol to PG. It requires a divalent metal cation cofactor.

References:
PMID 16678169, PMID 21173190, PMID 22409430, PMID 18238778, PMID 24549054, PMID 7772607, PMID 14702039, PMID 17974005